SRR9220650.asm1 (Gibbons-Lab/2021_microbiome_course_data): Sterol Biosynthesis
Organism: an organism or community that the file does not name
4 reactions and 1 gene.
The model file names no subsystems; reactions are grouped by the subsystem or pathway that their identifiers have in BiGG, VMH, KEGG or MetaCyc, so a group may be only a fragment of its pathway.

1. Hydroxymethylglutaryl CoA reductase, EC 1.1.1.34
   CoA + R Mevalonate + 2 NADP+ ⇌ 2 H+ + Hydroxymethylglutaryl CoA + 2 NADPH  (cytosol)

2. Mevalonate kinase  atp, EC 2.7.1.36
   ATP + R Mevalonate → R 5 Phosphomevalonate + ADP + H+  (cytosol)
   Genes: k141_48_220

3. Phosphomevalonate kinase, EC 2.7.4.2
   R 5 Phosphomevalonate + ATP → R 5 Diphosphomevalonate + ADP  (cytosol)

4. Diphosphomevalonate decarboxylase, EC 4.1.1.33
   R 5 Diphosphomevalonate + ATP → ADP + CO2 + Isopentenyl diphosphate + Phosphate  (cytosol)